# Nitrogen metabolism - Xanthomonas campestris pv. campestris B100
KEGG pathway xca00910
Organism: Xanthomonas campestris pv. campestris B100 (Prokaryotes > Bacteria > other Gammaproteobacteria > Xanthomonas)
Derived from the reference map by orthology, which does not show that the pathway is active here.
Class: Metabolism > Energy metabolism

[Assimilatory nitrate reduction, nitrate => ammonia (module M00531, complete in this genome)]
1. Nitrate <=> Nitrite. Nitrite + Acceptor + H2O <=> Nitrate + Reduced acceptor (R00798, EC 1.7.99.-). Catalysed by assimilatory nitrate reductase catalytic subunit: xcc-b100_2309.
2. Nitrite => Ammonia. Ammonia + 3 NAD+ + 2 H2O <=> Nitrite + 3 NADH + 3 H+ (R00787, EC 1.7.1.4). Catalysed by nitrite reductase [NAD(P)H] small subunit: xcc-b100_2308; nitrite reductase [NAD(P)H] large subunit: xcc-b100_2307. Alternatively: Ammonia + 3 NADP+ + 2 H2O <=> Nitrite + 3 NADPH + 3 H+ (R00789, EC 1.7.1.4). Catalysed by nitrite reductase [NAD(P)H] small subunit: xcc-b100_2308; nitrite reductase [NAD(P)H] large subunit: xcc-b100_2307.

[Further reactions]
- Ammonia => L-Glutamine. ATP + L-Glutamate + Ammonia <=> ADP + Orthophosphate + L-Glutamine (R00253, EC 6.3.1.2). Catalysed by glutamine synthetase: glnA2 (xcc-b100_1824), glnA3 (xcc-b100_1826), glnA1 (xcc-b100_0205).
- L-Glutamate <=> Ammonia. L-Glutamate + NAD+ + H2O <=> 2-Oxoglutarate + Ammonia + NADH + H+ (R00243, EC 1.4.1.2). Catalysed by glutamate dehydrogenase: xcc-b100_1807.
- L-Glutamate <=> Ammonia. L-Glutamate + NADP+ + H2O <=> 2-Oxoglutarate + Ammonia + NADPH + H+ (R00248, EC 1.4.1.13). Catalysed by glutamate synthase (NADPH) large chain: gltB (xcc-b100_0037); glutamate synthase (NADPH) small chain: gltD (xcc-b100_0036).
- L-Glutamine => L-Glutamate. 2 L-Glutamate + NADP+ <=> L-Glutamine + 2-Oxoglutarate + NADPH + H+ (R00114, EC 1.4.1.13). Catalysed by glutamate synthase (NADPH) large chain: gltB; glutamate synthase (NADPH) small chain: gltD.
- CO2 => HCO3-. HCO3- + H+ <=> CO2 + H2O (R10092, EC 4.2.1.1). Catalysed by carbonic anhydrase: xcc-b100_2704, cah2 (xcc-b100_2879), cah1 (xcc-b100_2730); carbonic anhydrase: xcc-b100_4183.
- 2-Nitropropane => Nitrite. Ethylnitronate + Oxygen + Reduced FMN <=> Acetaldehyde + Nitrite + FMN + H2O (R00025, EC 1.13.12.16). Catalysed by nitronate monooxygenase: xcc-b100_3142.

[Other genes on the map]
- xcc-b100_2306: Nitrate uptake porter [K02575]

[Modules complete in this genome]
- Assimilatory nitrate reduction, nitrate => ammonia (M00531)
